1-Acyl-sn-glycero-3-phosphoglycerol (N-C14:0) metabolism (SMP0692349)

Organism: Porphyromonas uenonis 60-3
Category: Metabolite Pathway / Metabolic
Propagated by homology from SMP0653495

Description
The metabolism of 1-Acyl-sn-glycero-3-phosphoethanolamine compounds represents a tightly coordinated sequence of biosynthetic and degradative processes that connect lipid metabolism with central carbon pathways such as glycolysis. The pathway typically begins with the formation of glycerol 3-phosphate, generated through the NADPH-dependent reduction of dihydroxyacetone phosphate (DHAP) by glycerol-3-phosphate dehydrogenase, linking the lipid pathway to glycolytic intermediates. This glycerol 3-phosphate then serves as a foundational scaffold for phospholipid biosynthesis. In the first acylation step, glycerol-3-phosphate acyltransferase transfers an acyl group from a corresponding acyl-CoA (such as lauroyl-, myristoyl-, or palmitoyl-CoA) to the sn-1 position, producing a lysophosphatidic acid (LysoPA) species. A second acyl chain, typically unsaturated, is added at the sn-2 position by 1-acylglycerol-3-phosphate O-acyltransferase, forming a fully acylated phosphatidic acid (PA). This PA is then activated by CDP-diglyceride synthetase using cytidine triphosphate (CTP) to yield CDP-diacylglycerol (CDP-DG), a key intermediate in the biosynthesis of phospholipids. Through the action of phosphatidylserine synthase, L-serine is incorporated to form phosphatidylserine (PS), which is subsequently decarboxylated by phosphatidylserine decarboxylase to produce phosphatidylethanolamine (PE). This PE can then undergo N-acylation of its ethanolamine headgroup, catalyzed by phospholipase A1, which transfers an additional acyl group (often saturated) from an acyl-CoA to form 1-Acyl-sn-glycero-3-phosphoethanolamine (N-acyl-PE). At this point, the N-acyl-PE molecule may function as a membrane-associated signaling or structural lipid. However, it can also be routed back into central metabolism. Glycerophosphoryl diester phosphodiesterase hydrolyzes the compound to yield 1-acyl-sn-glycerol 3-phosphate, ethanolamine, and a proton. The liberated ethanolamine is further catabolized by ethanolamine ammonia-lyase, which converts it into acetaldehyde and ammonia. Acetaldehyde is then oxidized by acetaldehyde dehydrogenase in the presence of NAD⁺ and Coenzyme A to form acetyl-CoA, a core metabolic intermediate that feeds directly into the TCA cycle or glycolysis via the acetyl-CoA.